pentose phosphate pathway (non-oxidative branch) II in an organism or community that the file does not name
Subsystem of GCA_003697165.2 (dienerlab/2026_strain_course), a genome-scale metabolic model of an organism or community that the file does not name. It holds 18 reactions and 12 genes.

1. diphosphate:D-fructose-6-phosphate 1-phosphotransferase (rxn00551_c0), EC 2.7.1.90
   PPi + D-fructose-6-phosphate → Phosphate + H+ + D-fructose-1,6-bisphosphate  (cytosol)
   Genes: CP033092_2_4372

2. D-fructose-1,6-bisphosphate D-glyceraldehyde-3-phosphate-lyase (glycerone-phosphate-forming) (rxn00786_c0), EC 4.1.2.13
   D-fructose-1,6-bisphosphate ⇌ Glycerone-phosphate + Glyceraldehyde3-phosphate  (cytosol)
   Genes: CP033092_2_1742 or CP033092_2_1743 or CP033092_2_465 or CP033092_2_574 or CP033092_2_877

3. Sedoheptulose 1,7-bisphosphate D-glyceraldehyde-3-phosphate-lyase (rxn01334_c0), EC 4.1.2.13
   Sedoheptulose 1,7-bisphosphate ⇌ Glycerone-phosphate + D-Erythrose4-phosphate  (cytosol)
   Genes: CP033092_2_1742 or CP033092_2_1743 or CP033092_2_465 or CP033092_2_574 or CP033092_2_877

4. D-Fructose 1-phosphate D-glyceraldehyde-3-phosphate-lyase (rxn01870_c0), EC 4.1.2.13
   D-fructose-1-phosphate ⇌ Glycerone-phosphate + D-Glyceraldehyde  (cytosol)
   Genes: CP033092_2_1742 or CP033092_2_1743 or CP033092_2_465 or CP033092_2_574 or CP033092_2_877

5. beta-D-fructose-1,6-bisphosphate D-glyceraldehyde-3-phosphate-lyase (glycerone-phosphate-forming) (rxn15116_c0), EC 4.1.2.13
   1,6-di-O-phosphonato-beta-D-fructofuranose ⇌ Glycerone-phosphate + Glyceraldehyde3-phosphate  (cytosol)
   Genes: CP033092_2_1742 or CP033092_2_1743 or CP033092_2_465 or CP033092_2_574 or CP033092_2_877

6. D-Fructose 6-phosphate:D-glyceraldehyde-3-phosphate glycolaldehyde transferase (rxn00785_c0), EC 2.2.1.1
   D-fructose-6-phosphate + Glyceraldehyde3-phosphate ⇌ D-Xylulose5-phosphate + D-Erythrose4-phosphate  (cytosol)
   Genes: CP033092_2_1349 or CP033092_2_4467 or CP033092_2_862

7. D-Ribulose-5-phosphate 3-epimerase (rxn01116_c0), EC 5.1.3.1
   D-Ribulose5-phosphate ⇌ D-Xylulose5-phosphate  (cytosol)
   Genes: CP033092_2_341

8. Sedoheptulose-7-phosphate:D-glyceraldehyde-3-phosphate glycolaldehyde transferase (rxn01200_c0), EC 2.2.1.1
   Glyceraldehyde3-phosphate + Sedoheptulose7-phosphate ⇌ ribose-5-phosphate + D-Xylulose5-phosphate  (cytosol)
   Genes: CP033092_2_1349 or CP033092_2_4467 or CP033092_2_862

9. D-ribose-5-phosphate aldose-ketose-isomerase (rxn00777_c0), EC 5.3.1.6
   ribose-5-phosphate ⇌ D-Ribulose5-phosphate  (cytosol)
   Genes: CP033092_2_4168 or CP033092_2_885

10. D-ribose-5-phosphate aldose-ketose-isomerase (rxn15114_c0), EC 5.3.1.6
   alpha-D-Ribose 5-phosphate ⇌ D-Ribulose5-phosphate  (cytosol)
   Genes: CP033092_2_4168 or CP033092_2_885

11. sedoheptulose-7-phosphate:D-glyceraldehyde-3-phosphate glycolaldehydetransferase (rxn04443_c0), EC 2.2.1.1
   ribose-5-phosphate + Aminofructose 6-phosphate ⇌ Sedoheptulose7-phosphate + Iminoerythrose 4-phosphate  (cytosol)
   Genes: CP033092_2_1349 or CP033092_2_4467 or CP033092_2_862

12. D-Sedoheptulose-7-phosphate:thiamin diphosphate glycolaldehydetransferase (rxn04678_c0), EC 2.2.1.1
   TPP + Sedoheptulose7-phosphate ⇌ ribose-5-phosphate + 2-(1,2-Dihydroxyethyl)-TPP  (cytosol)
   Genes: CP033092_2_1349 or CP033092_2_4467 or CP033092_2_862

13. D-xylulose-5-phosphate:thiamin diphosphate glycolaldehydetransferase (rxn04676_c0), EC 2.2.1.1
   TPP + D-Xylulose5-phosphate ⇌ Glyceraldehyde3-phosphate + 2-(1,2-Dihydroxyethyl)-TPP  (cytosol)
   Genes: CP033092_2_1349 or CP033092_2_4467 or CP033092_2_862

14. Sedoheptulose-7-phosphate:D-glyceraldehyde-3-phosphate glycolaldehyde transferase (rxn15228_c0), EC 2.2.1.1
   Glyceraldehyde3-phosphate + Sedoheptulose7-phosphate ⇌ D-Xylulose5-phosphate + alpha-D-Ribose 5-phosphate  (cytosol)
   Genes: CP033092_2_1349 or CP033092_2_4467 or CP033092_2_862

15. beta-D-Fructose 6-phosphate:D-glyceraldehyde-3-phosphate glycolaldehyde transferase (rxn15271_c0), EC 2.2.1.1
   Glyceraldehyde3-phosphate + 6-O-phosphonato-beta-D-fructofuranose ⇌ D-Xylulose5-phosphate + D-Erythrose4-phosphate  (cytosol)
   Genes: CP033092_2_1349 or CP033092_2_4467 or CP033092_2_862

16. sedoheptulose-7-phosphate:D-glyceraldehyde-3-phosphate glycolaldehydetransferase (rxn15630_c0), EC 2.2.1.1
   Aminofructose 6-phosphate + alpha-D-Ribose 5-phosphate ⇌ Sedoheptulose7-phosphate + Iminoerythrose 4-phosphate  (cytosol)
   Genes: CP033092_2_1349 or CP033092_2_4467 or CP033092_2_862

17. D-Sedoheptulose-7-phosphate:thiamin diphosphate glycolaldehydetransferase (rxn15640_c0), EC 2.2.1.1
   TPP + Sedoheptulose7-phosphate ⇌ 2-(1,2-Dihydroxyethyl)-TPP + alpha-D-Ribose 5-phosphate  (cytosol)
   Genes: CP033092_2_1349 or CP033092_2_4467 or CP033092_2_862

18. diphosphate:beta-D-fructose-6-phosphate 1-phosphotransferase (rxn15298_c0), EC 2.7.1.90
   PPi + 6-O-phosphonato-beta-D-fructofuranose → Phosphate + H+ + 1,6-di-O-phosphonato-beta-D-fructofuranose  (cytosol)
   Genes: CP033092_2_4372

Genes: CP033092_2_4372, CP033092_2_4168, CP033092_2_885, CP033092_2_1349, CP033092_2_4467, CP033092_2_862, CP033092_2_1742, CP033092_2_1743, CP033092_2_465, CP033092_2_574, CP033092_2_877, CP033092_2_341